Zeatin biosynthesis in Escherichia coli KTE15
Subsystem of AGORA2 Escherichia coli KTE15, a genome-scale metabolic model of Escherichia coli KTE15, version 2.01. It holds 3 reactions and 6 genes.

1. 2-Isopentenyl-diphosphate:ATP delta2-isopentenyltransferase
   ATP + Dimethylallyl diphosphate + proton <=> Isopentenyladenosine-5-triphosphate + Diphosphate  (cytosol)
   Genes: WCU_RS09070 or WP_000764750.1

2. O-Acetyl-L-serine acetate-lyase (adding N6-substituted adenine)
   O-Acetyl-L-serine + trans-Zeatin <=> Acetate + proton + Lupinate  (cytosol)
   Genes: WP_001192278.1 or WP_001109185.1 or WP_001190234.1 or WP_001082216.1

3. 2-Isopentenyl-diphosphate:ADP delta2-isopentenyltransferase
   ADP + Dimethylallyl diphosphate + proton <=> Isopnetenyladenosine-5-diphosphate + Diphosphate  (cytosol)
   Genes: WCU_RS09070 or WP_000764750.1

Genes: WCU_RS09070, WP_000764750.1, WP_001192278.1, WP_001109185.1, WP_001190234.1, WP_001082216.1